Fatty acid oxidation in Pseudomonas aeruginosa 39016
Subsystem of AGORA2 Pseudomonas aeruginosa 39016, a genome-scale metabolic model of Pseudomonas aeruginosa 39016, version 2.01. It holds 33 reactions and 52 genes.
Reactions are grouped by the subsystem they have in other AGORA2 strains.

1. acetyl-CoA C-acyltransferase (butanoyl-CoA) (r), EC 2.3.1.16
   Acetyl-CoA + Butanoyl-CoA ⇌ 3-Oxohexanoyl-CoA + CoA  (cytoplasm)
   Genes: PA39016_RS27700 or PA39016_RS11150 or PA39016_RS14225 or WP_003091203.1 or PA39016_RS17320 or PA39016_RS09375 or PA39016_RS22665 or PA39016_RS20090 or PA39016_RS17710 or WP_003084064.1 or WP_003091051.1 or PA39016_RS27700 or PA39016_RS09375 or PA39016_RS20090 or WP_003088570.1 or WP_003093048.1 or WP_003087747.1 or PA39016_RS14225 or PA39016_RS05660 or WP_003092185.1 or WP_003090003.1 or PA39016_RS17320 or PA39016_RS22665 or WP_003091933.1 or PA39016_RS20700 or PA39016_RS17710 or WP_003095263.1
   MetaNetX MNXR343

2. acetyl-CoA C-acyltransferase (hexanoyl-CoA) (r), EC 2.3.1.16
   Acetyl-CoA + Hexanoyl-CoA (n-C6:0CoA) ⇌ 3-Oxooctanoyl-CoA + CoA  (cytoplasm)
   Genes: PA39016_RS17710 or PA39016_RS20090 or PA39016_RS22665 or PA39016_RS09375 or PA39016_RS17320 or WP_003091203.1 or PA39016_RS14225 or PA39016_RS27700 or PA39016_RS11150
   MetaNetX MNXR344

3. acetyl-CoA C-acyltransferase (octanoyl-CoA) (r), EC 2.3.1.16
   Acetyl-CoA + Octanoyl-CoA (n-C8:0CoA) ⇌ 3-Oxodecanoyl-CoA + CoA  (cytoplasm)
   Genes: PA39016_RS22665 or PA39016_RS09375 or PA39016_RS17320 or WP_003091203.1 or PA39016_RS14225 or PA39016_RS27700 or PA39016_RS11150 or PA39016_RS17710 or PA39016_RS20090
   MetaNetX MNXR345

4. acetyl-CoA C-acyltransferase (decanoyl-CoA) (r), EC 2.3.1.16
   Acetyl-CoA + Decanoyl-CoA (n-C10:0CoA) ⇌ 3-Oxododecanoyl-CoA + CoA  (cytoplasm)
   Genes: PA39016_RS17710 or PA39016_RS20090 or PA39016_RS22665 or PA39016_RS09375 or PA39016_RS17320 or WP_003091203.1 or PA39016_RS27700 or PA39016_RS11150 or PA39016_RS14225
   MetaNetX MNXR346

5. acetyl-CoA C-acyltransferase (dodecanoyl-CoA) (r), EC 2.3.1.16
   Acetyl-CoA + Dodecanoyl-CoA (n-C12:0CoA) ⇌ 3-Oxotetradecanoyl-CoA + CoA  (cytoplasm)
   Genes: PA39016_RS11150 or PA39016_RS27700 or PA39016_RS14225 or WP_003091203.1 or PA39016_RS17320 or PA39016_RS22665 or PA39016_RS09375 or PA39016_RS20090 or PA39016_RS17710
   MetaNetX MNXR347

6. acetyl-CoA C-acyltransferase (tetradecanoyl-CoA) (r), EC 2.3.1.16
   Acetyl-CoA + Tetradecanoyl-CoA (n-C14:0CoA) ⇌ 3-oxopalmitoyl-CoA(4-) + CoA  (cytoplasm)
   Genes: PA39016_RS17320 or PA39016_RS09375 or PA39016_RS22665 or PA39016_RS27700 or PA39016_RS11150 or PA39016_RS14225 or WP_003091203.1 or PA39016_RS17710 or PA39016_RS20090
   MetaNetX MNXR348

7. Acetyl Coenzyme A Carboxylase, EC 6.4.1.2
   Acetyl-CoA + ATP + Bicarbonate → ADP + H+ + Malonyl-CoA + phosphate  (cytoplasm)
   Genes: PA39016_RS02530 or PA39016_RS12015 or PA39016_RS02525
   Rhea 11311; KEGG R00742; MetaNetX MNXR95219

8. Malonyl Coenzyme A-Acp Transacylase, EC 2.3.1.85
   acyl carrier protein + Malonyl-CoA ⇌ CoA + Malonyl-[acyl-carrier protein]  (cytoplasm)
   Genes: PA39016_RS00920 or PA39016_RS17470
   MetaNetX MNXR35619

9. acetyl-[acyl-carrier-protein]: malonateS-[acyl-carrier-protein]transferase
   Malonate + Acetyl-ACP ⇌ Acetate + Malonyl-[acyl-carrier protein]  (cytoplasm)
   Genes: WP_003087246.1

10. Acylcoa Hydrolase, Cis, Cis-11, 14-Eicosadienoyl Coenzyme A
   cis,cis-11,14-eicosadienoyl-CoA + H2O → CoA + Cis,Cis-11,14-Eicosadienoic Acid + H+  (cytoplasm)
   Genes: WP_003092349.1 or PA39016_RS21125

11. Carnitine:NAD+ 3-oxidoreductase
   L-Carnitine + NAD+ ⇌ 3-Dehydrocarnitine + H+ + NADH  (cytoplasm)
   Genes: PA39016_RS30960

12. (13Z,16Z)-Docosadi-13,16-enoyl-CoA hydrolase
   (13Z,16Z)-Docosadi-13,16-enoyl-CoA + H2O ⇌ CoA + 13,16-Docosadienoic acid + 2 H+  (cytoplasm)
   Genes: PA39016_RS21125 or WP_003092349.1

13. fatty-acyl-ACP hydrolase, EC 3.1.2.21
   H2O + Octanoyl-ACP (n-C8:0ACP) → acyl carrier protein + H+ + octanoate (n-C8:0)  (cytoplasm)
   Genes: WP_003092349.1 or PA39016_RS21125
   MetaNetX MNXR82687

14. Acetyl Coenzyme A Acp Transacylase, EC 2.3.1.38
   acyl carrier protein + Acetyl-CoA ⇌ Acetyl-ACP + CoA  (cytoplasm)
   Genes: ((PA39016_RS06055 or PA39016_RS19460 or PA39016_RS19215) and (PA39016_RS17455 or PA39016_RS29865)) or WP_003092004.1 or WP_024082598.1
   MetaNetX MNXR35617

15. fatty-acyl-ACP hydrolase
   Decanoyl-ACP (n-C10:0ACP) + H2O ⇌ acyl carrier protein + caprate + H+  (cytoplasm)
   Genes: WP_003092349.1 or PA39016_RS21125

16. fatty-acid-CoA thioesterase (hexadecanoate), EC 3.1.2.2, 3.1.2.22
   H2O + Palmitoyl-CoA (n-C16:0CoA) → CoA + H+ + Hexadecanoate (n-C16:0)  (cytoplasm)
   Genes: WP_003096710.1 or WP_003091410.1
   Rhea 16648; KEGG R01274; MetaNetX MNXR99131

17. fatty-acid-CoA thioesterase (octadecanoate), EC 3.1.2.2
   H2O + Stearoyl-CoA (n-C18:0CoA) → CoA + H+ + octadecanoate (n-C18:0)  (cytoplasm)
   Genes: WP_003091410.1 or WP_003096710.1
   Rhea 30142; KEGG R08174; MetaNetX MNXR99133

18. fatty-acid-CoA thioesterase (octadecenoate)
   H2O + Octadecenoyl-CoA (n-C18:1CoA) → CoA + H+ + octadecenoate (n-C18:1)  (cytoplasm)
   Genes: WP_003091410.1 or WP_003096710.1
   MetaNetX MNXR99134

19. (R)-10-Hydroxystearate 10-hydro-lyase
   (R)-10-Hydroxystearate ⇌ H2O + octadecenoate (n-C18:1)  (cytoplasm)
   Genes: PA39016_RS17030 or WP_003090995.1

20. (3S)-3-Hydroxyacyl-CoA:NAD+ oxidoreductase
   (S)-3-Hydroxyacyl-CoA + NAD+ ⇌ 3-Oxoacyl-CoA + H+ + NADH  (cytoplasm)
   Genes: WP_023098870.1 or WP_003087514.1 or WP_003092188.1 or PA39016_RS29940 or WP_003087748.1 or PA39016_RS09380 or PA39016_RS08810 or PA39016_RS17715 or PA39016_RS14230 or PA39016_RS30960

21. (S)-3-Hydroxybutanoyl-CoA:NADP+ oxidoreductase
   3-Hydroxybutanoyl-CoA + NADP+ ⇌ Acetoacetyl-CoA + 2 H+ + NADPH  (cytoplasm)
   Genes: PA39016_RS30960 or PA39016_RS08810

22. Palmitoyl Coenzyme A Hydrolase, EC 3.1.2.2
   H2O + alpha-Linolenoyl-CoA → CoA + H+ + alpha-linolenate  (cytoplasm)
   Genes: WP_003096710.1 or WP_003091410.1

23. Palmitoyl Coenzyme A Hydrolase, EC 3.1.2.2
   H2O + timnodonyl coenzyme A → CoA + H+ + timnodonic acid C20:5, n-3  (cytoplasm)
   Genes: WP_003096710.1 or WP_003091410.1

24. Palmitoyl Coenzyme A Hydrolase, EC 3.1.2.2
   clupanodonyl CoA + H2O → clupanodonic acid + CoA + H+  (cytoplasm)
   Genes: PA39016_RS21125 or WP_003092349.1

25. Palmitoyl Coenzyme A Hydrolase, EC 3.1.2.2
   cervonyl coenzyme A + H2O → CoA + cervonic acid, C22:6 n-3 + H+  (cytoplasm)
   Genes: WP_003091410.1 or WP_003096710.1

26. Palmitoyl Coenzyme A Hydrolase, EC 3.1.2.2
   11Z,14Z,17Z-Eicosatrienoyl Coenzyme A + H2O → 11,14,17-Eicosatrienoic acid + CoA + H+  (cytoplasm)
   Genes: WP_003092349.1 or PA39016_RS21125

27. Palmitoyl Coenzyme A Hydrolase, EC 3.1.2.2
   H2O + linoleic coenzyme A → CoA + H+ + linoleate  (cytoplasm)
   Genes: WP_003091410.1 or WP_003096710.1

28. Palmitoyl Coenzyme A Hydrolase, EC 3.1.2.2
   H2O + gamma-linolenoyl-CoA(4-) → CoA + H+ + gamma-linolenate  (cytoplasm)
   Genes: WP_003096710.1 or WP_003091410.1

29. Palmitoyl Coenzyme A Hydrolase, EC 3.1.2.2
   dihomo-gamma-linolenyl coenzyme A + H2O → CoA + dihomo-gamma-linolenic acid (n-6) + H+  (cytoplasm)
   Genes: WP_003091410.1 or WP_003096710.1

30. Palmitoyl Coenzyme A Hydrolase, EC 3.1.2.2
   arachidonoyl-CoA(4-) + H2O → arachidonate + CoA + H+  (cytoplasm)
   Genes: WP_003096710.1 or WP_003091410.1

31. Palmitoyl Coenzyme A Hydrolase, EC 3.1.2.2
   adrenyl coenzyme A + H2O → adrenic acid + CoA + H+  (cytoplasm)
   Genes: WP_003092349.1 or PA39016_RS21125

32. Palmitoyl-CoA:retinol O-acyltransferase
   O2 + Palmitoyl-CoA (n-C16:0CoA) + All-trans-Retinol → Retinyl Palmitate + CoA + H2O  (cytoplasm)
   Genes: WP_003085813.1 or PA39016_RS04445

33. (5-Glutamyl)-Peptide:Amino-Acid 5-Glutamyltransferase Arachidonic Acid Metabolism, EC 3.4.19.14
   H2O + leukotriene C4(2-) ⇌ L-glutamate + Leukotriene D4  (cytoplasm)
   Genes: WP_025271450.1
   MetaNetX MNXR100134

Genes: WP_003087246.1, PA39016_RS27700, PA39016_RS11150, PA39016_RS14225, WP_003091203.1, PA39016_RS17320, PA39016_RS09375, PA39016_RS22665, PA39016_RS20090, PA39016_RS17710, WP_003084064.1, WP_003091051.1, WP_003088570.1, WP_003093048.1, WP_003087747.1, PA39016_RS05660, WP_003092185.1, WP_003090003.1, WP_003091933.1, PA39016_RS20700, WP_003095263.1, PA39016_RS02530, PA39016_RS12015, PA39016_RS02525, PA39016_RS06055, PA39016_RS19460, PA39016_RS19215, PA39016_RS17455, PA39016_RS29865, WP_003092004.1, WP_024082598.1, WP_003092349.1, PA39016_RS21125, PA39016_RS30960, WP_003096710.1, WP_003091410.1, WP_023098870.1, WP_003087514.1, WP_003092188.1, PA39016_RS29940, WP_003087748.1, PA39016_RS09380, PA39016_RS08810, PA39016_RS17715, PA39016_RS14230, PA39016_RS17030, WP_003090995.1, PA39016_RS00920, PA39016_RS17470, WP_003085813.1, PA39016_RS04445, WP_025271450.1